One subsystem of 1123523.3 (emmamglass/PATHGENN), a genome-scale metabolic model of Staphylococcus aureus subsp. aureus 11819-97: 6 reactions and 10 genes.
The model file names no subsystems; reactions are grouped by the subsystem or pathway that their identifiers have in BiGG, VMH, KEGG or MetaCyc, so a group may be only a fragment of its pathway.
Identifiers like lmoi:VV02_16325 are KEGG genes, often of other species, which seem to stand in for this genome's matching genes.

1. 4-isopropenyl-7-methyloxepan-2-one lactonohydrolase, EC 3.1.1.83
   (4S,7R)-4-Isopropenyl-7-methyl-2-oxo-oxepanone + H2O => (3S)-6-Hydroxy-3-isopropenyl-heptanoate + H+  (cytosol)
   Genes: lmoi:VV02_16325 or brev:E7T10_04630 or lmoi:VV02_08280 or seq:SZO_15360

2. limonene,NADPH:oxygen oxidoreductase, EC 1.14.13.107
   (+)-Limonene + NADPH + O2 + H+ => Limonene oxide + H2O + NADP  (cytosol)
   Genes: sphd:HY78_18285 or mmal:CKJ54_11660 or mmar:MODMU_2453

3. (S)-limonene,NADH:oxygen oxidoreductase, EC 1.14.13.107
   Limonene + NADH + O2 + H+ => (4S)-Limonene-1,2-epoxide + H2O + NAD  (cytosol)
   Genes: sphd:HY78_18285 or mmal:CKJ54_11660 or mmar:MODMU_2453

4. Limonene 1,2-Monooxygenase, EC 1.14.13.107
   NADH + O2 + H+ + (+)-Limonene => H2O + NAD + Limonene oxide  (cytosol)
   Genes: sphd:HY78_18285 or mmal:CKJ54_11660 or mmar:MODMU_2453

5. (S)-limonene,NADPH:oxygen oxidoreductase, EC 1.14.13.107
   NADPH + O2 + H+ + Limonene => H2O + NADP + (4S)-Limonene-1,2-epoxide  (cytosol)
   Genes: sphd:HY78_18285 or mmal:CKJ54_11660 or mmar:MODMU_2453

6. Aldehyde:NAD+ oxidoreductase, EC 1.2.1.3
   Perillaldehyde + H2O + NAD <=> Perillic acid + NADH + 2 H+  (cytosol)
   Genes: sar:SAR2013 or suz:MS7_0161 or sau:SA1924

Genes: lmoi:VV02_16325, brev:E7T10_04630, lmoi:VV02_08280, seq:SZO_15360, sphd:HY78_18285, mmal:CKJ54_11660, mmar:MODMU_2453, sar:SAR2013, suz:MS7_0161, sau:SA1924

Subsystem: Limonene and pinene degradation